Path2Models BMID000000140595: C5-Branched dibasic acid metabolism
Organism: Desulfovibrio vulgaris (strain Miyazaki F / DSM 19637)
5 reactions and 9 genes.
The model assigns no subsystems; reactions are grouped by the KEGG pathway of their KEGG reaction, so a group may be only a fragment of its pathway. Arrows are two-way because the pipeline did not curate directions.

1. R03898 (MNXR15483_i), EC 4.2.1.35
   H2O + citraconate(2-) ⇌ D-erythro-3-methylmalate(2-)  (intracellular)
   Genes: DvMF_1792 or DvMF_1793
   KEGG R03898

2. (2R,3S)-3-methylmalate:NAD+ oxidoreductase (MNXR14719_i), EC 1.1.1.85, 1.1.1.n5
   NADH(2-) + CO(2) + 2-oxobutanoate ⇌ D-erythro-3-methylmalate(2-) + NAD(+)  (intracellular)
   Genes: DvMF_1794
   KEGG R00994

3. (R)-2-Methylmalate hydro-lyase (MNXR7636_i), EC 4.2.1.35
   H2O + citraconate(2-) ⇌ D-citramalate(2-)  (intracellular)
   Genes: DvMF_1792 or DvMF_1793
   KEGG R03896

4. pyruvate:pyruvate acetaldehydetransferase (decarboxylating) (MNXR392_i), EC 2.2.1.6, 4.1.3.18
   H(+) + 2 pyruvate ⇌ CO(2) + 2-acetyllactate  (intracellular)
   Genes: DvMF_0153 or DvMF_0154 or DvMF_1882 or DvMF_1883 or DvMF_2624
   KEGG R00006, R00226

5. Itaconate:CoA ligase (ADP-forming) (MNXR3139_i), EC 6.2.1.5
   CoA + itaconate(2-) + ATP ⇌ itaconyl-CoA(5-) + ADP + phosphate  (intracellular)
   Genes: DvMF_0026
   KEGG R02404

Genes: DvMF_1792, DvMF_1793, DvMF_1794, DvMF_0153, DvMF_0154, DvMF_1882, DvMF_1883, DvMF_2624, DvMF_0026